Cardiolipin Biosynthesis CL(i-12:0/a-21:0/i-12:0/i-24:0) (SMP0050538, PW051446)

Organism: Homo sapiens
Category: Disease

Description:
Cardiolipin (CL) is an important component of the inner mitochondrial membrane where it constitutes about 20% of the total lipid composition. It is essential for the optimal function of numerous enzymes that are involved in mitochondrial energy metabolism. (Wikipedia) Cardiolipin biosynthesis occurs mainly in the mitochondria, but there also exists an alternative synthesis route for CDP-diacylglycerol that takes place in the endoplasmic reticulum. This second route may supplement this pathway. All membrane-localized enzymes are coloured dark green in the image. First, dihydroxyacetone phosphate (or glycerone phosphate) from glycolysis is used by the cytosolic enzyme glycerol-3-phosphate dehydrogenase [NAD(+)] to synthesize sn-glycerol 3-phosphate. Second, the mitochondrial outer membrane enzyme glycerol-3-phosphate acyltransferase esterifies an acyl-group to the sn-1 position of sn-glycerol 3-phosphate to form 1-acyl-sn-glycerol 3-phosphate (lysophosphatidic acid or LPA). Third, the enzyme 1-acyl-sn-glycerol-3-phosphate acyltransferase converts LPA into phosphatidic acid (PA or 1,2-diacyl-sn-glycerol 3-phosphate) by esterifying an acyl-group to the sn-2 position of the glycerol backbone. PA is then transferred to the inner mitochondrial membrane to continue cardiolipin synthesis. Fourth, magnesium-dependent phosphatidate cytidylyltransferase catalyzes the conversion of PA into CDP-diacylglycerol. Fifth, CDP-diacylglycerol--glycerol-3-phosphate 3-phosphatidyltransferase synthesizes phosphatidylglycerophosphate (PGP). Sixth, phosphatidylglycerophosphatase and protein-tyrosine phosphatase dephosphorylates PGP to form phosphatidylglycerol (PG). Last, cardiolipin synthase catalyzes the synthesis of cardiolipin by transferring a phosphatidyl group from a second CDP-diacylglycerol to PG. It requires a divalent metal cation cofactor. Newly synthesized cardiolipins undergo remodeling, a process carried out by the enzyme tafazzin. A mutated tafazzin gene disrupts this post-synthetic remodeling and causes Barth syndrome (BTHS), an X-linked human disease (PMID: 16973164). BTHS patients seem to lack acyl specificity and consequently, many potential cardiolipin species can exist (PMID: 16226238).

Proteins:
Phosphatidate cytidylyltransferase 2 (CDS2, O95674); Cardiolipin synthase (CRLS1, Q9UJA2); CDP-diacylglycerol--glycerol-3-phosphate 3-phosphatidyltransferase, mitochondrial (PGS1, Q32NB8); Glycerol-3-phosphate acyltransferase 1, mitochondrial (GPAM, Q9HCL2); Glycerol-3-phosphate dehydrogenase [NAD(+)], cytoplasmic (GPD1, P21695); Phosphatidylglycerophosphatase and protein-tyrosine phosphatase 1 (PTPMT1, Q8WUK0); 1-acyl-sn-glycerol-3-phosphate acyltransferase epsilon (AGPAT5, Q9NUQ2)

Metabolites:
Anteisoheneicosanoyl-CoA; CDP-DG(i-12:0/a-21:0); CDP-DG(i-12:0/i-24:0); CL(i-12:0/a-21:0/i-12:0/i-24:0); Coenzyme A; Cytidine monophosphate; Cytidine triphosphate; Dihydroxyacetone phosphate; Glycerol 3-phosphate; Hydrogen Ion; Isododecanoyl-CoA; LPA(i-12:0/0:0); NAD; NADH; PA(i-12:0/a-21:0); PG(i-12:0/a-21:0); PGP(i-12:0/a-21:0); Phosphate; Pyrophosphate; Water

Reactions:
1. NADH + Dihydroxyacetone phosphate + Hydrogen Ion => NAD + Glycerol 3-phosphate; catalyst: Glycerol-3-phosphate dehydrogenase [NAD(+)], cytoplasmic (GPD1)
2. Isododecanoyl-CoA + Glycerol 3-phosphate => Coenzyme A + LPA(i-12:0/0:0); catalyst: Glycerol-3-phosphate acyltransferase 1, mitochondrial (GPAM)
3. LPA(i-12:0/0:0) + Anteisoheneicosanoyl-CoA => Coenzyme A + PA(i-12:0/a-21:0); catalyst: 1-acyl-sn-glycerol-3-phosphate acyltransferase epsilon (AGPAT5)
4. Cytidine triphosphate + PA(i-12:0/a-21:0) => CDP-DG(i-12:0/a-21:0) + Pyrophosphate; catalyst: Phosphatidate cytidylyltransferase 2 (CDS2); EC 2.7.7.41
5. CDP-DG(i-12:0/a-21:0) + Glycerol 3-phosphate => Cytidine monophosphate + PGP(i-12:0/a-21:0); catalyst: CDP-diacylglycerol--glycerol-3-phosphate 3-phosphatidyltransferase, mitochondrial (PGS1); EC 2.7.8.5
6. Water + PGP(i-12:0/a-21:0) => Phosphate + PG(i-12:0/a-21:0); catalyst: Phosphatidylglycerophosphatase and protein-tyrosine phosphatase 1 (PTPMT1)
7. CDP-DG(i-12:0/i-24:0) + PG(i-12:0/a-21:0) => Cytidine monophosphate + CL(i-12:0/a-21:0/i-12:0/i-24:0); catalyst: Cardiolipin synthase (CRLS1)

Linked pathways:
Glycolysis via Dihydroxyacetone phosphate

References:
PMID 16678169, PMID 21173190, PMID 22409430, PMID 18238778, PMID 16460752, PMID 24549054, PMID 7772607, PMID 14702039, PMID 17974005